S28_minglc_871_04-11-2021 (andreas-wagner-uzh/community-assembly-2022): Nicotinate and nicotinamide metabolism
Organism: an organism or community that the file does not name
5 reactions.
The model file names no subsystems; reactions are grouped by the subsystem or pathway that their identifiers have in BiGG, VMH, KEGG or MetaCyc, so a group may be only a fragment of its pathway.

1. 6-hydroxynicotinic acid monooxygenase
   NADH + O2 + H+ + 6-Hydroxynicotinate <-> H2O + NAD + CO2 + 2,5-Dihydroxypyridine  (cytosol)

2. Deamido-NAD+:L-glutamine amido-ligase (AMP-forming)
   H2O + ATP + L-Glutamine + dnad -> NAD + PPi + AMP + L-Glutamate  (cytosol)

3. Pyrazinamidase
   H2O + Maleamate -> NH3 + Maleate  (cytosol)

4. N-Ribosylnicotinamide:orthophosphate ribosyltransferase
   Phosphate + N-Ribosylnicotinamide <-> H+ + Nicotinamide + Ribose 1-phosphate  (cytosol)

5. L-aspartate:NADP+ oxidoreductase (deaminating)
   NADP + L-Aspartate -> NADPH + H+ + iasp  (cytosol)